Organism: Saccharomyces cerevisiae S288C
Source: YMDB

Reactions of these enzymes among the pathway's metabolites:
1. PA(14:1(11Z)/18:0) + Hydrogen Ion + Cytidine triphosphate => Pyrophosphate + CDP-DG(14:1(11Z)/18:0); enzyme: Phosphatidate cytidylyltransferase (CDS1), Phosphatidate cytidylyltransferase, mitochondrial (TAM41)
2. CDP-DG(14:1(11Z)/18:0) + Glycerol 3-phosphate => PGP(14:1(11Z)/18:0) + Hydrogen Ion + Cytidine monophosphate; enzyme: CDP-diacylglycerol--glycerol-3-phosphate 3-phosphatidyltransferase (PGS1)
3. PGP(14:1(11Z)/18:0) + Water => Phosphate + PG(14:1(11Z)/18:0); enzyme: Phosphatidylglycerophosphatase GEP4, mitochondrial (GEP4)
4. PG(14:1(11Z)/18:0) + CDP-DG(16:0/16:0) => Cytidine monophosphate + Hydrogen Ion + CL(14:1(11Z)/18:0/18:0/22:1(11Z)); enzyme: Cardiolipin synthase (CRD1)
5. CL(14:1(11Z)/18:0/18:0/22:1(11Z)) => 1-MLCL(0:0/16:0/16:0/16:0); enzyme: Cld1p (N1P9W4)
6. 2-MLCL(16:0/16:0/16:0/0:0) => CL(14:1(11Z)/18:0/18:0/22:1(11Z)); enzyme: Taz1p (N1NWI7)

Proteins:
Probable 1-acyl-sn-glycerol-3-phosphate acyltransferase (SLC1, YDL052C, P33333); Glycerol-3-phosphate O-acyltransferase 1 (GPT1, YBL011W, P32784); Glycerol-3-phosphate O-acyltransferase 2 (GPT2, YKR067W, P36148); Lysophospholipid acyltransferase (ALE1, YOR175C, Q08548); CDP-diacylglycerol--glycerol-3-phosphate 3-phosphatidyltransferase (PGS1, YCL004W, P25578); Phosphatidate cytidylyltransferase (CDS1, YBR029C, P38221); Cardiolipin synthase (CRD1, YDL142C, Q07560); Lipase 5 (TGL5, YOR081C, Q12043); Lipase 4 (TGL4, YKR089C, P36165); Phosphatidylglycerophosphatase GEP4, mitochondrial (GEP4, YHR100C, P38812); Taz1p (N1NWI7); Cld1p (N1P9W4); Mitochondrial distribution and morphology protein 35 (MDM35, YKL053C-A, O60200); Mitochondrial distribution and morphology protein 10 (MDM10, YAL010C, P18409); Maintenance of mitochondrial morphology protein 1 (MMM1, YLL006W, P41800); Mitochondrial distribution and morphology protein 34 (MDM34, YGL219C, P53083); Phosphatidate cytidylyltransferase, mitochondrial (TAM41, YGR046W, P53230); Protein UPS1, mitochondrial (UPS1, YLR193C, Q05776); Lysophosphatidic acid:oleoyl-CoA acyltransferase 1 (LOA1, YPR139C, Q06508); Mitochondrial distribution and morphology protein 12 (MDM12, YOL009C, Q92328)

Metabolites:
Coenzyme A; Glycerol 3-phosphate; Pyrophosphate; LPA(16:0/0:0); Cytidine triphosphate; Palmityl-CoA; Dihydroxyacetone phosphate; Cytidine monophosphate; NADPH; NADP; hexadec-2-enoyl-CoA; palmitoyl-CoA; hydron; water; phosphate; PA(16:0/16:1(9Z)); CL(14:1(11Z)/18:0/18:0/22:1(11Z)); 1-MLCL(0:0/16:0/16:0/16:0); 2-MLCL(16:0/16:0/16:0/0:0); CDP-DG(14:1(11Z)/18:0); CDP-DG(16:0/16:0); PA(14:1(11Z)/18:0); PGP(14:1(11Z)/18:0); PG(14:1(11Z)/18:0); Glycerone phosphate

Pathway: Cardiolipin Biosynthesis CL(14:1(11Z)/18:0/18:0/22:1(11Z)) (PW010244)